S. cerevisiae iND750 (saragcorreia/consensus_tsmm): Threonine and Lysine Metabolism
Organism: Saccharomyces cerevisiae S288C
18 reactions and 15 genes.

- H2O + O-Phospho-4-hydroxy-L-threonine => 4-Hydroxy-L-threonine + Phosphate in the cytosol. _4-Hydroxy-L-threonine synthase (EC 4.2.3, 4.2.3.1), encoded by THR4.
- 2-Oxoadipate + L-Glutamate <=> L-2-Aminoadipate + 2-Oxoglutarate in the cytosol. _2-aminoadipate transaminase (EC 2.6.1.39), no gene assigned.
- L-2-Aminoadipate + ATP + H+ + Nicotinamide adenine dinucleotide phosphate - reduced => L-2-Aminoadipate 6-semialdehyde + AMP + Nicotinamide adenine dinucleotide phosphate + Diphosphate in the cytosol. L-aminoadipate-semialdehyde dehydrogenase (NADPH) (EC 1.2.1.31), encoded by LYS2 and LYS5.
- L-2-Aminoadipate 6-semialdehyde + L-Glutamate + H+ + Nicotinamide adenine dinucleotide phosphate - reduced <=> H2O + Nicotinamide adenine dinucleotide phosphate + L-Saccharopine in the cytosol. saccharopine dehydrogenase (NADP, L-glutamate forming) (EC 1.5.1.10), encoded by LYS9.
- H2O + Nicotinamide adenine dinucleotide + L-Saccharopine <=> 2-Oxoglutarate + H+ + L-Lysine + Nicotinamide adenine dinucleotide - reduced in the cytosol. saccharopine dehydrogenase (NAD, L-lysine forming) (EC 1.5.1.7), encoded by LYS1.
- ATP + L-Lysine + tRNA(Lys) => AMP + L-Lysine-tRNA (Lys) + Diphosphate in the cytosol. Lysyl-tRNA synthetase (EC 6.1.1.6), encoded by KRS1.
- L-2-Aminoadipate + ATP + H+ + Nicotinamide adenine dinucleotide - reduced => L-2-Aminoadipate 6-semialdehyde + AMP + Nicotinamide adenine dinucleotide + Diphosphate in the cytosol. L-aminoadipate-semialdehyde dehydrogenase (NADH) (EC 1.2.1.31), encoded by LYS2 and LYS5.
- ATP + L-Lysine + tRNA(Lys) => AMP + L-Lysine-tRNA (Lys) + Diphosphate in the mitochondria. Lysyl-tRNA synthetase, mitochondrial (EC 6.1.1.6), encoded by MSK1.
- 2-Hydroxybutane-1,2,4-tricarboxylate <=> But-1-ene-1,2,4-tricarboxylate + H2O in the mitochondria. _2-methylcitrate dehydratase, mitochondrial (EC 4.2.1.79), no gene assigned.
- But-1-ene-1,2,4-tricarboxylate + H2O <=> Homoisocitrate in the mitochondria. homoacontinate hydratase, mitochondrial (EC 4.2.1.36), encoded by LYS4.
- Homoisocitrate + Nicotinamide adenine dinucleotide <=> H+ + Nicotinamide adenine dinucleotide - reduced + Oxaloglutarate in the mitochondria. homoisocitrate dehydrogenase (EC 1.1.1.155), encoded by LYS12.
- H+ + Oxaloglutarate <=> 2-Oxoadipate + CO2 in the mitochondria. non-enzymatic reaction (EC 1.1.1.286, 1.1.1.87), no gene assigned.
- Acetaldehyde + Glycine => L-Threonine in the cytosol. Threonine aldolase (EC 4.1.2.5), encoded by GLY1.
- L-Threonine => 2-Oxobutanoate + Ammonium in the cytosol. L-threonine deaminase (EC 4.3.1.19), encoded by (CHA1) or (SRY1).
- ATP + L-Threonine + tRNA(Thr) => AMP + Diphosphate + L-Threonyl-tRNA(Thr) in the cytosol. Threonyl-tRNA synthetase (EC 6.1.1.3), encoded by THS1.
- L-Threonine => 2-Oxobutanoate + Ammonium in the mitochondria. L-threonine deaminase, mitochondrial (EC 4.3.1.19), encoded by ILV1.
- H2O + O-Phospho-L-homoserine => Phosphate + L-Threonine in the cytosol. threonine synthase (EC 4.2.3.1), encoded by THR4.
- ATP + L-Threonine + tRNA(Thr) => AMP + Diphosphate + L-Threonyl-tRNA(Thr) in the mitochondria. threonyl-tRNA synthetase, mitochondrial (EC 6.1.1.3), encoded by MST1.

Genes: THR4, LYS2, LYS5, LYS4, LYS12, KRS1, MSK1, LYS9, LYS1, GLY1, CHA1, SRY1, ILV1, THS1, MST1